SRR9220520.asm1 (Gibbons-Lab/2021_microbiome_course_data): Alternate Carbon Metabolism
Organism: an organism or community that the file does not name
97 reactions and 73 genes.
The model file names no subsystems; reactions are grouped by the subsystem or pathway that their identifiers have in BiGG, VMH, KEGG or MetaCyc, so a group may be only a fragment of its pathway.

1. S-Propane-1,2-diol facilitated transport
   (S)-Propane-1,2-diol [extracellular space] ⇌ (S)-Propane-1,2-diol [cytosol]
   Genes: k141_18_36
   MetaNetX MNXR94684

2. Lacaldehyde reductase (S-propane-1,2-diol forming), EC 1.1.1.77
   H+ + L-Lactaldehyde + NADH ⇌ (S)-Propane-1,2-diol + NAD+  (cytosol)
   Genes: k141_14_382 or k141_14_50 or k141_14_58 or k141_26_258
   Rhea 15933, 15934; KEGG R02258; MetaNetX MNXR95714

3. 2-dehydro-3-deoxy-D-arabinonate Aldolase
   2-dehydro-3-deoxy-D-arabinonate ⇌ Glycolaldehyde + Pyruvate  (cytosol)
   Genes: k141_6_80

4. Alpha-amylase (periplasm)
   1,4-alpha-D-glucan → Maltohexaose  (periplasm)
   Genes: k141_35_83
   MetaNetX MNXR95153

5. Arbutin 6-phosphate glucohydrolase, EC 3.2.1.86
   Arbutin 6-phosphate + H2O → D-Glucose 6-phosphate + Hydroquinone  (cytosol)
   Genes: k141_3_7
   MetaNetX MNXR95165

6. Phosphoglucomutase, EC 5.4.2.2, 5.4.2.5, 5.4.2.8
   D-Glucose 1-phosphate ⇌ D-Glucose 6-phosphate  (cytosol)
   Genes: k141_13_14 or k141_26_214 or k141_6_98
   KEGG R08639; MetaNetX MNXR102548

7. N-acetylmuramate 6-phosphate hydrolase, EC 4.2.1.126
   N-acetylmuramate 6-phosphate + H2O → N-Acetyl-D-glucosamine 6-phosphate + D-Lactate  (cytosol)
   Rhea 26410, 26411; KEGG R08555; MetaNetX MNXR95273

8. N-acetylglucosamine-6-phosphate deacetylase, EC 3.5.1.25
   N-Acetyl-D-glucosamine 6-phosphate + H2O → Acetate + D-Glucosamine 6-phosphate  (cytosol)
   Genes: k141_4_27
   Rhea 22936, 22937; KEGG R02059; MetaNetX MNXR95528

9. Glucosamine-6-phosphate deaminase, EC 3.5.99.6
   D-Glucosamine 6-phosphate + H2O → D-Fructose 6-phosphate + Ammonium  (cytosol)
   Genes: k141_4_28
   KEGG R00765; MetaNetX MNXR99905

10. D-fructose 6-phosphate phosphatase
   D-Fructose 6-phosphate + H2O → D-Fructose + Phosphate  (cytosol)
   Genes: k141_14_498 or k141_8_21
   MetaNetX MNXR99077

11. Hexokinase (D-fructose:ATP), EC 2.7.1.1, 2.7.1.4
   ATP + D-Fructose → ADP + D-Fructose 6-phosphate + H+  (cytosol)
   Genes: k141_18_30 or k141_4_30 or k141_4_34
   KEGG R00867; MetaNetX MNXR100614

12. Mannose-6-phosphate isomerase, EC 5.3.1.8
   D-Mannose 6-phosphate ⇌ D-Fructose 6-phosphate  (cytosol)
   Genes: k141_14_282 or k141_14_324
   KEGG R01819; MetaNetX MNXR101382

13. Sorbitol-6-phosphate dehydrogenase, EC 1.1.1.140
   NAD+ + D-Sorbitol 6-phosphate ⇌ D-Fructose 6-phosphate + H+ + NADH  (cytosol)
   Rhea 19837, 19838; KEGG R05607; MetaNetX MNXR104285

14. Xylose isomerase, EC 5.3.1.5
   D-Glucose ⇌ D-Fructose  (cytosol)
   Genes: k141_31_4
   Rhea 28546, 28547; KEGG R00307; MetaNetX MNXR105254

15. N-acetylmannosamine 6-phosphate epimerase, EC 5.1.3.9
   N-Acetyl-D-mannosamine 6-phosphate ⇌ N-Acetyl-D-glucosamine 6-phosphate  (cytosol)
   Rhea 25257, 25258; KEGG R02087; MetaNetX MNXR95804

16. Adenosine hydrolase, EC 3.2.2.1, 3.2.2.7, 3.2.2.8
   Adenosine + H2O → Adenine + D-Ribose  (cytosol)
   Genes: k141_14_59
   Rhea 18669, 18670; KEGG R01245; MetaNetX MNXR95459

17. Ribokinase, EC 2.7.1.15
   ATP + D-Ribose → ADP + H+ + Alpha-D-Ribose 5-phosphate  (cytosol)
   Genes: k141_18_30
   MetaNetX MNXR103431

18. Phosphopentomutase, EC 5.4.2.2, 5.4.2.7
   Alpha-D-Ribose 1-phosphate ⇌ Alpha-D-Ribose 5-phosphate  (cytosol)
   Genes: k141_26_214 or k141_6_98
   MetaNetX MNXR103115

19. Ribose 5-phosphate phosphatase
   H2O + Alpha-D-Ribose 5-phosphate → Phosphate + D-Ribose  (cytosol)
   Genes: k141_14_498 or k141_8_21
   MetaNetX MNXR103410

20. Alcohol dehydrogenase (methanol), EC 1.1.1.244
   Methanol + NAD+ ⇌ Formaldehyde + H+ + NADH  (cytosol)
   Genes: k141_14_382 or k141_14_50 or k141_26_258
   Rhea 19401, 19402; KEGG R00605; MetaNetX MNXR95708

21. Alcohol dehydrogenase (glycerol), EC 1.1.1.21, 1.1.1.72
   D-Glyceraldehyde + H+ + NADH ⇌ Glycerol + NAD+  (cytosol)
   Genes: k141_14_382 or k141_14_58 or k141_26_170 or k141_26_258
   Rhea 30027, 30028; KEGG R01036; MetaNetX MNXR95709

22. Alcohol dehydrogenase (butanol), EC 1.1.1.-
   Butanol + NAD+ ⇌ Butanal + H+ + NADH  (cytosol)
   Genes: k141_26_170 or k141_26_258
   Rhea 33199, 33200; KEGG R03544; MetaNetX MNXR95728

23. Aldehyde dehydrogenase (butanal, NAD)
   Butanal + H2O + NAD+ → Butyrate (n-C4:0) + 2 H+ + NADH  (cytosol)
   MetaNetX MNXR95755

24. Aldehyde dehydrogenase (phenylacetaldehyde, NAD), EC 1.2.1.39, 1.2.1.5
   H2O + NAD+ + Phenylacetaldehyde ⇌ 2 H+ + NADH + Phenylacetic acid  (cytosol)
   Rhea 21392, 21393; KEGG R02536; MetaNetX MNXR95743

25. N-acetyl-D-mannosamine kinase, EC 2.7.1.60
   N-Acetyl-D-mannosamine + ATP → N-Acetyl-D-mannosamine 6-phosphate + ADP + H+  (cytosol)
   Genes: k141_26_287 or k141_31_14 or k141_4_34
   Rhea 25253, 25254; KEGG R02705; MetaNetX MNXR95805

26. L-arabinose isomerase, EC 5.3.1.4, 5.3.1.5
   L-Arabinose ⇌ L-Ribulose  (cytosol)
   Genes: k141_18_97
   MetaNetX MNXR95922

27. L-ribulokinase (L-ribulose), EC 2.7.1.16
   ATP + L-Ribulose → ADP + H+ + L-Ribulose 5-phosphate  (cytosol)
   Genes: k141_18_95
   Rhea 22072, 22073; KEGG R02439; MetaNetX MNXR103433

28. L-ribulose-phosphate 4-epimerase, EC 5.1.3.4
   L-Ribulose 5-phosphate ⇌ D-Xylulose 5-phosphate  (cytosol)
   Genes: k141_14_458 or k141_18_96
   Rhea 22368, 22369; KEGG R05850; MetaNetX MNXR103434

29. L-ascorbate 6-phosphate lactonase, EC 3.1.1.-
   L-ascorbate-6-phosphate + H2O → 3-keto-L-gulonate-6-phosphate + H+  (cytosol)
   Rhea 28803, 28804; KEGG R07677; MetaNetX MNXR138067

30. 3-keto-L-gulonate 6-phosphate decarboxylase, EC 4.1.1.85
   3-keto-L-gulonate-6-phosphate + H+ → CO2 + L-Xylulose 5-phosphate  (cytosol)
   Rhea 14353, 14354; KEGG R07125; MetaNetX MNXR100935

31. L-xylulose 5-phosphate 3-epimerase, EC 5.-.-.-, 5.1.3.22
   L-Xylulose 5-phosphate → L-Ribulose 5-phosphate  (cytosol)
   Rhea 18497, 18498; KEGG R03244; MetaNetX MNXR105224

32. 6-phospho-beta-glucosidase
   6-Phospho-beta-D-glucosyl-(1,4)-D-glucose + H2O → D-Glucose 6-phosphate + D-Glucose  (cytosol)
   Genes: k141_3_7
   MetaNetX MNXR96242

33. 3,5-cyclic-nucleotide phosphodiesterase
   Cyclic diguanosine monophosphate + H2O → 5-Phosphoguanylyl(3->5)guanosine + H+  (cytosol)
   Genes: k141_14_113 or k141_24_43 or k141_26_257
   MetaNetX MNXR96524

34. Cytidine hydrolase, EC 3.2.2.3, 3.2.2.8
   Cytidine + H2O → Cytosine + D-Ribose  (cytosol)
   Genes: k141_14_59
   Rhea 27958, 27959; KEGG R02137; MetaNetX MNXR97040

35. Diacetylchitobiose-6-phosphate hydrolase
   Diacetylchitobiose-6-phosphate + H2O → N-Acetyl-D-glucosamine 6-phosphate + N-Acetyl-D-glucosamine  (cytosol)
   MetaNetX MNXR96671

36. 2-dehydro-3-deoxygluconokinase, EC 2.7.1.178, 2.7.1.45
   2-Dehydro-3-deoxy-D-gluconate + ATP → 2-Dehydro-3-deoxy-D-gluconate 6-phosphate + ADP + H+  (cytosol)
   Genes: k141_8_124
   Rhea 14797, 14798; KEGG R01541; MetaNetX MNXR138209

37. Dihydroxyacetone phosphotransferase, EC 2.7.1.121
   Dihydroxyacetone + Phosphoenolpyruvate → Dihydroxyacetone phosphate + Pyruvate  (cytosol)
   Genes: k141_26_12
   Rhea 18381, 18382; KEGG R01012; MetaNetX MNXR97364

38. L-fuculose 1-phosphate aldolase, EC 4.1.2.17
   L-Fuculose 1-phosphate ⇌ Dihydroxyacetone phosphate + L-Lactaldehyde  (cytosol)
   Genes: k141_18_96
   Rhea 12933, 12934; KEGG R02262; MetaNetX MNXR99470

39. Glycerol-3-phosphate dehydrogenase (NADP), EC 1.1.1.94
   Glycerol 3-phosphate + NADP+ ⇌ Dihydroxyacetone phosphate + H+ + NADPH  (cytosol)
   Genes: k141_26_30
   Rhea 11096, 11097; KEGG R00844; MetaNetX MNXR99877

40. Lacaldehyde reductase (S-propane-1,2-diol forming)
   H+ + L-Lactaldehyde + NADPH → (S)-Propane-1,2-diol + NADP+  (cytosol)
   Genes: k141_14_382

41. 2,5-diketo-D-gluconate reductase
   2,5-diketo-D-gluconate + H+ + NADPH → 2-Dehydro-L-gulonate + NADP+  (cytosol)
   Genes: k141_24_45 or k141_26_70
   MetaNetX MNXR97489

42. 2-Dehydro-L-gulonate reductase to gluconate (NADH)
   2-Dehydro-L-gulonate + H+ + NADH → D-Gluconate + NAD+  (cytosol)
   MetaNetX MNXR94785

43. Gluconokinase, EC 2.7.1.12
   ATP + D-Gluconate → 6-Phospho-D-gluconate + ADP + H+  (cytosol)
   Genes: k141_18_95 or k141_26_45
   Rhea 19433, 19434; KEGG R01737; MetaNetX MNXR100390

44. Phosphogluconate phosphatase
   6-Phospho-D-gluconate + H2O → D-Gluconate + Phosphate  (cytosol)
   Genes: k141_13_14

45. Deoxyribokinase, EC 2.7.1.15
   ATP + Deoxyribose → 2-Deoxy-D-ribose 5-phosphate + ADP + H+  (cytosol)
   Genes: k141_18_30
   KEGG R02750; MetaNetX MNXR97781

46. Deoxyribose-phosphate aldolase, EC 4.1.2.4
   2-Deoxy-D-ribose 5-phosphate → Acetaldehyde + Glyceraldehyde 3-phosphate  (cytosol)
   Rhea 12821, 12822; KEGG R01066; MetaNetX MNXR97787

47. D-fructose 1-phosphate phosphatase
   D-Fructose 1-phosphate + H2O → D-Fructose + Phosphate  (cytosol)
   Genes: k141_14_498 or k141_8_21

48. Beta-fructofuranosidase, EC 3.2.1.26
   H2O + Sucrose 6-phosphate → D-Fructose + D-Glucose 6-phosphate  (cytosol)
   Genes: k141_8_190
   KEGG R03921; MetaNetX MNXR99590

49. Glycerol 2-phosphate phosphatase (periplasmic), EC 3.1.3.19
   Glycerol 2-phosphate + H2O → Glycerol + Phosphate  (periplasm)
   Genes: k141_13_7
   Rhea 13105, 13106; KEGG R01043; MetaNetX MNXR99852

50. A-galactosidase (melibiose), EC 3.2.1.22
   H2O + Melibiose → D-Galactose + D-Glucose  (cytosol)
   Genes: k141_11_15 or k141_22_10 or k141_24_33
   MetaNetX MNXR138470

51. Galactokinase, EC 2.7.1.6
   ATP + D-Galactose ⇌ ADP + Alpha-D-Galactose 1-phosphate + H+  (cytosol)
   Genes: k141_6_57
   Rhea 13553, 13554; KEGG R01092; MetaNetX MNXR99985

52. UDPglucose--hexose-1-phosphate uridylyltransferase, EC 2.7.7.12
   Alpha-D-Galactose 1-phosphate + UDPglucose ⇌ D-Glucose 1-phosphate + UDPgalactose  (cytosol)
   Genes: k141_6_56
   Rhea 13989, 13990; KEGG R00955; MetaNetX MNXR143436

53. Maltodextrin phosphorylase (maltopentaose), EC 2.4.1.1
   Maltopentaose + Phosphate ⇌ D-Glucose 1-phosphate + Maltotetraose  (cytosol)
   Genes: k141_35_44
   Rhea 29647, 29648; MetaNetX MNXR101632

54. Maltodextrin phosphorylase (maltohexaose), EC 2.4.1.1
   Maltohexaose + Phosphate ⇌ D-Glucose 1-phosphate + Maltopentaose  (cytosol)
   Genes: k141_35_44
   Rhea 29683, 29684; MetaNetX MNXR101633

55. Maltodextrin phosphorylase (maltoheptaose), EC 2.4.1.1
   Maltoheptaose + Phosphate ⇌ D-Glucose 1-phosphate + Maltohexaose  (cytosol)
   Genes: k141_35_44
   MetaNetX MNXR101634

56. Amylomaltase (maltohexaose), EC 2.4.1.25
   Maltose + Maltohexaose → D-Glucose + Maltoheptaose  (cytosol)
   Genes: k141_11_14 or k141_26_161
   MetaNetX MNXR95803

57. Maltodextrin glucosidase (maltoheptaose), EC 3.2.1.20
   H2O + Maltoheptaose → D-Glucose + Maltohexaose  (cytosol)
   Genes: k141_11_15 or k141_22_5 or k141_24_33
   MetaNetX MNXR101623

58. Maltodextrin glucosidase (maltohexaose), EC 3.2.1.20
   H2O + Maltohexaose → D-Glucose + Maltopentaose  (cytosol)
   Genes: k141_11_15 or k141_22_5 or k141_24_33
   MetaNetX MNXR101622

59. Amylomaltase (maltopentaose), EC 2.4.1.25
   Maltose + Maltopentaose → D-Glucose + Maltohexaose  (cytosol)
   Genes: k141_11_14 or k141_26_161
   MetaNetX MNXR95802

60. Maltodextrin glucosidase (maltopentaose), EC 3.2.1.20, 3.2.1.74
   H2O + Maltopentaose → D-Glucose + Maltotetraose  (cytosol)
   Genes: k141_11_15 or k141_22_5 or k141_24_33
   MetaNetX MNXR101621

61. Amylomaltase (maltotetraose), EC 2.4.1.25
   Maltose + Maltotetraose → D-Glucose + Maltopentaose  (cytosol)
   Genes: k141_11_14 or k141_26_161
   MetaNetX MNXR95801

62. Maltodextrin glucosidase (maltotetraose)
   H2O + Maltotetraose → D-Glucose + Maltotriose  (cytosol)
   Genes: k141_11_15 or k141_22_5 or k141_24_33
   MetaNetX MNXR101620

63. Amylomaltase (maltotriose), EC 2.4.1.25
   Maltose + Maltotriose → D-Glucose + Maltotetraose  (cytosol)
   Genes: k141_11_14 or k141_26_161
   MetaNetX MNXR95800

64. Maltodextrin glucosidase (maltotriose), EC 3.2.1.20
   H2O + Maltotriose → D-Glucose + Maltose  (cytosol)
   Genes: k141_11_15 or k141_22_5 or k141_24_33
   MetaNetX MNXR101619

65. Maltose trehalose isomerase, EC 5.4.99.16
   Trehalose ⇌ Maltose  (cytosol)
   Genes: k141_11_7 or k141_22_5 or k141_35_83
   Rhea 15145, 15146; KEGG R01557, R06218; MetaNetX MNXR101757

66. UDPglucose 4-epimerase, EC 5.1.3.2
   UDPglucose ⇌ UDPgalactose  (cytosol)
   Genes: k141_18_12 or k141_26_246
   Rhea 22168, 22169; KEGG R00291; MetaNetX MNXR143428

67. Galactitol-1-phosphate dehydrogenase, EC 1.1.1.251
   Galactitol 1-phosphate + NAD+ ⇌ H+ + NADH + D-Tagatose 6-phosphate  (cytosol)
   Genes: k141_14_382
   KEGG R05571; MetaNetX MNXR100275

68. 3-hydroxyadipyl-CoA dehydrogenase (NAD+), EC 1.1.1.157, 1.1.1.35
   (3S)-3-Hydroxyadipyl-CoA + NAD+ ⇌ H+ + NADH + 3-Oxoadipyl-CoA  (cytosol)
   Genes: k141_14_239
   Rhea 34851, 34852; KEGG R06941; MetaNetX MNXR100555

69. Hydroxypyruvate isomerase, EC 5.3.1.22
   Hydroxypyruvate ⇌ 2-Hydroxy-3-oxopropanoate  (cytosol)
   Rhea 11952, 11953; KEGG R01394; MetaNetX MNXR100692

70. Hydroxypyruvate reductase (NADH), EC 1.1.1.26, 1.1.1.29, 1.1.1.81
   H+ + Hydroxypyruvate + NADH → (R)-Glycerate + NAD+  (cytosol)
   Genes: k141_26_158 or k141_8_140 or k141_8_145
   Rhea 17905, 17906; KEGG R01388; MetaNetX MNXR100325

71. Hydroxypyruvate reductase (NADPH), EC 1.1.1.79, 1.1.1.81
   H+ + Hydroxypyruvate + NADPH → (R)-Glycerate + NADP+  (cytosol)
   Genes: k141_26_158 or k141_8_140
   Rhea 18657, 18658; KEGG R01392; MetaNetX MNXR100336

72. L-idonate 5-dehydrogenase, EC 1.1.1.264, 1.1.1.366
   5-Dehydro-D-gluconate + H+ + NADH ⇌ L-Idonate + NAD+  (cytosol)
   Rhea 21172, 21173; KEGG R05683; MetaNetX MNXR100801

73. B-galactosidase, EC 3.2.1.108, 3.2.1.23
   H2O + Lactose → D-Galactose + D-Glucose  (cytosol)
   Genes: k141_13_24 or k141_14_2 or k141_15_23 or k141_15_38 or k141_29_1
   Rhea 10076, 10077; KEGG R01100, R06114; MetaNetX MNXR101000

74. B-galactosidase, EC 3.2.1.108, 3.2.1.23
   H2O + Lactose → D-Galactose + D-Glucose  (periplasm)
   Genes: k141_15_34
   Rhea 10076, 10077; KEGG R01100, R06114; MetaNetX MNXR101000

75. Malate decarboxylating oxidoreductase (decarboxylating), EC 1.1.1.83
   D-Malate + NAD+ → CO2 + NADH + Pyruvate  (cytosol)
   Genes: k141_6_48
   Rhea 18365, 18366; KEGG R00215; MetaNetX MNXR101339

76. 3-Methylbutanoyl-CoA:(acceptor) 2,3-oxidoreductase, EC 1.3.8.4, 1.3.8.7, 1.3.99.10
   FAD + Isovaleryl-CoA ⇌ 3-Methylbut-2-enoyl-CoA + FADH2  (cytosol)
   Rhea 12276, 12277; KEGG R04095; MetaNetX MNXR95318

77. 2-methylcitrate dehydratase, EC 4.2.1.79
   2-Methylcitrate → Cis-2-Methylaconitate + H2O  (cytosol)
   Rhea 17725, 17726; KEGG R04424; MetaNetX MNXR101413

78. 2-methylisocitrate dehydratase, EC 4.2.1.99
   Cis-2-Methylaconitate + H2O ⇌ Methylisocitrate  (cytosol)
   Genes: k141_8_81
   Rhea 17941, 17942; KEGG R04425; MetaNetX MNXR101580

79. Methylmalonyl-CoA decarboxylase, EC 4.1.1.41, 4.1.1.9
   H+ + (S)-Methylmalonyl-CoA → CO2 + Propanoyl-CoA  (cytosol)
   Genes: k141_26_101
   Rhea 21396, 21397; KEGG R00923; MetaNetX MNXR101656

80. Phosphate acetyltransferase, EC 2.3.1.222, 2.3.1.8
   Phosphate + Propanoyl-CoA → CoA + Propanoyl phosphate  (cytosol)
   Genes: k141_14_252
   Rhea 28046, 28047; KEGG R00921; MetaNetX MNXR102416

81. Propionate kinase, EC 2.7.2.15
   ADP + Propanoyl phosphate ⇌ ATP + Propionate (n-C3:0)  (cytosol)
   Genes: k141_14_253
   MetaNetX MNXR95897

82. 2-Oxobutanoate formate lyase, EC 2.3.1.54
   2-Oxobutanoate + CoA → Formate + Propanoyl-CoA  (cytosol)
   Genes: k141_8_17 or (k141_8_16 and k141_8_17)
   Rhea 28054, 28055; KEGG R06987; MetaNetX MNXR102135

83. Formyl-CoA Transferase, EC 2.8.3.16
   Formyl-CoA(4-) + Oxalate ⇌ Formate + Oxalyl-CoA  (cytosol)
   Genes: k141_18_71
   Rhea 16545, 16546; KEGG R07290; MetaNetX MNXR99616

84. Oxalyl-CoA decarboxylase, EC 4.1.1.8
   H+ + Oxalyl-CoA → CO2 + Formyl-CoA(4-)  (cytosol)
   Genes: k141_18_69
   Rhea 19333, 19334; KEGG R01908; MetaNetX MNXR102239

85. Phosphoglycolate phosphatase, EC 3.1.3.18
   2-Phosphoglycolate + H2O → Glycolate + Phosphate  (cytosol)
   Genes: k141_13_14 or k141_14_498
   Rhea 14369, 14370; KEGG R01334; MetaNetX MNXR102543

86. Phosphomannomutase, EC 5.4.2.8
   D-Mannose 1-phosphate ⇌ D-Mannose 6-phosphate  (cytosol)
   Genes: k141_14_282 or k141_26_214 or k141_6_98
   Rhea 11140, 11141; KEGG R01818; MetaNetX MNXR101729

87. Mannose 6-phosphate phosphatase
   H2O + D-Mannose 6-phosphate → D-Mannose + Phosphate  (cytosol)
   Genes: k141_8_21
   Rhea 28554, 28555; MetaNetX MNXR101671

88. Hexokinase (D-mannose:ATP), EC 2.7.1.1, 2.7.1.7
   ATP + D-Mannose → ADP + H+ + D-Mannose 6-phosphate  (cytosol)
   Genes: k141_4_30
   Rhea 11028, 11029; KEGG R01326; MetaNetX MNXR95795

89. Propane-1,2-diol:NADP+ 1-oxidoreductase, EC 1.1.1
   H+ + D-Lactaldehyde + NADPH → (R)-Propane-1,2-diol + NADP+  (cytosol)
   Genes: k141_14_382 or k141_24_45
   MetaNetX MNXR103108

90. Ribose 5-phosphate phosphatase
   H2O + Alpha-D-Ribose 5-phosphate → Phosphate + D-Ribose  (periplasm)
   Genes: k141_13_7
   MetaNetX MNXR103410

91. Ribulose-5-Phosphate Phosphatase
   H2O + D-Ribulose 5-phosphate → Phosphate + D-Ribulose  (cytosol)
   Genes: k141_14_498

92. Sucrose hydrolyzing enzyme, EC 2.4.1.10, 2.4.1.4, 2.4.1.9, 3.2.1.10, 3.2.1.20, 3.2.1.26, 3.2.1.48
   H2O + Sucrose → D-Fructose + D-Glucose  (cytosol)
   Genes: k141_22_5 or k141_8_190
   KEGG R00801, R06087; MetaNetX MNXR104638

93. Taurine dioxygenase, EC 1.14.11.17
   2-Oxoglutarate + O2 + Taurine → Aminoacetaldehyde + CO2 + H+ + Sulfite + Succinate  (cytosol)
   Rhea 15909, 15910; KEGG R05320; MetaNetX MNXR104730

94. Trehalose-6-phosphate hydrolase, EC 3.2.1.122, 3.2.1.93
   H2O + Alpha,alpha'-Trehalose 6-phosphate → D-Glucose 6-phosphate + D-Glucose  (cytosol)
   Genes: k141_22_5
   Rhea 23008, 23009; KEGG R00837, R06113; MetaNetX MNXR104925

95. Uridine hydrolase, EC 3.2.2.3
   H2O + Uridine → D-Ribose + Uracil  (cytosol)
   Genes: k141_14_59
   Rhea 15577, 15578; KEGG R01080; MetaNetX MNXR105161

96. Xylose isomerase, EC 5.3.1.5
   D-Xylose ⇌ D-Xylulose  (cytosol)
   Genes: k141_31_4
   Rhea 22816, 22817; KEGG R01432; MetaNetX MNXR105253

97. Xylulokinase, EC 2.7.1.17
   ATP + D-Xylulose → ADP + H+ + D-Xylulose 5-phosphate  (cytosol)
   Genes: k141_18_95 or k141_26_286 or k141_31_13
   Rhea 10964, 10965; KEGG R01639; MetaNetX MNXR105255

Genes: k141_18_36, k141_6_80, k141_35_83, k141_3_7, k141_14_59, k141_4_27, k141_14_382, k141_14_50, k141_26_258, k141_14_58, k141_26_170, k141_11_14, k141_26_161, k141_26_287, k141_31_14, k141_4_34, k141_18_97, k141_14_113, k141_24_43, k141_26_257, k141_8_124, k141_26_12, k141_24_45, k141_26_70, k141_18_30, k141_14_498, k141_8_21, k141_18_96, k141_8_190, k141_18_71, k141_13_7, k141_26_30, k141_4_28, k141_6_57, k141_11_15, k141_22_10, k141_24_33, k141_18_95, k141_26_45, k141_13_14, k141_14_239, k141_4_30, k141_26_158, k141_8_140, k141_8_145, k141_13_24, k141_14_2, k141_15_23, k141_15_38, k141_29_1, k141_15_34, k141_6_48, k141_14_282, k141_14_324, k141_8_81, k141_22_5, k141_35_44, k141_26_101, k141_11_7, k141_8_17, k141_8_16, k141_18_69, k141_26_214, k141_6_98, k141_14_253, k141_14_252, k141_14_458, k141_18_12, k141_26_246, k141_6_56, k141_31_4, k141_26_286, k141_31_13